868 (emmaatlls/git_repository_emma): Transport
Organism: an organism or community that the file does not name
117 reactions and 133 genes.
The model file names no subsystems; reactions are grouped by the subsystem or pathway that their identifiers have in BiGG, VMH, KEGG or MetaCyc, so a group may be only a fragment of its pathway.

1. 3  AMP transport inout via proton symport (3AMPt6)
   3 AMP [extracellular space] + H+ [extracellular space] → 3 AMP [cytosol] + H+ [cytosol]

2. 3  CMP transport in via proton symport (3CMPt6)
   3 CMP [extracellular space] + H+ [extracellular space] → 3 CMP [cytosol] + H+ [cytosol]

3. 3  UMP transport in via proton symport (3UMPt6)
   3 UMP [extracellular space] + H+ [extracellular space] → 3 UMP [cytosol] + H+ [cytosol]

4. N-Acetyl-D-glucosamine transport via PEP:Pyr PTS (ACGApts)
   N-Acetyl-D-glucosamine [extracellular space] + Phosphoenolpyruvate [cytosol] → N-Acetyl-D-glucosamine 6-phosphate [cytosol] + Pyruvate [cytosol]
   Genes: NCJNGA_00013 or (NCJNGA_00011 and NCJNGA_00013)

5. Galactose transport via PTS (GALpts)
   D-Galactose [extracellular space] + Phosphoenolpyruvate [cytosol] ⇌ D-Galactose 6-phosphate [cytosol] + Pyruvate [cytosol]
   Genes: NCJNGA_00011 and NCJNGA_00013

6. L-alanine transport via ABC system (ALAabc)
   L-Alanine [extracellular space] + ATP [cytosol] + H2O [cytosol] → ADP [cytosol] + L-Alanine [cytosol] + H+ [cytosol] + Phosphate [cytosol]
   Genes: NCJNGA_01359 or NCJNGA_05124 or (NCJNGA_01542 and NCJNGA_01545 and NCJNGA_03676 and NCJNGA_03677 and NCJNGA_03679)

7. Arbutin transport via PEPPyr PTS (ARBTpts)
   Arbutin [extracellular space] + Phosphoenolpyruvate [cytosol] → Arbutin 6-phosphate [cytosol] + Pyruvate [cytosol]
   Genes: NCJNGA_00011 or (NCJNGA_00011 and NCJNGA_00013)

8. L-arabinose transport via ABC system (ARBabc), EC 3.6.3.17
   L-Arabinose [extracellular space] + ATP [cytosol] + H2O [cytosol] → ADP [cytosol] + L-Arabinose [cytosol] + H+ [cytosol] + Phosphate [cytosol]
   Genes: NCJNGA_01069 or (NCJNGA_01070 and NCJNGA_01071)

9. L-aspartate transport via ABC system (ASPabc), EC 3.6.3.21
   L-Aspartate [extracellular space] + ATP [cytosol] + H2O [cytosol] → ADP [cytosol] + L-Aspartate [cytosol] + H+ [cytosol] + Phosphate [cytosol]
   Genes: NCJNGA_01359 or NCJNGA_05124 or (NCJNGA_01359 and NCJNGA_05124) or (NCJNGA_04814 and NCJNGA_04815 and NCJNGA_04817)

10. Butanesulfonate transport via ABC system (BUTSabc)
   ATP [cytosol] + Butanesulfonate [extracellular space] + H2O [cytosol] → ADP [cytosol] + Butanesulfonate [cytosol] + H+ [cytosol] + Phosphate [cytosol]
   Genes: NCJNGA_00494 and NCJNGA_03298 and NCJNGA_03300

11. Choline transport via ABC system (CHLabc)
   ATP [cytosol] + Choline [extracellular space] + H2O [cytosol] → ADP [cytosol] + Choline [cytosol] + H+ [cytosol] + Phosphate [cytosol]
   Genes: NCJNGA_01382

12. Chromate transport out via proton antiport (CRO4t3)
   Chromate [cytosol] + H+ [extracellular space] → Chromate [extracellular space] + H+ [cytosol]
   Genes: NCJNGA_03032

13. L-cysteine transport via ABC system (CYSabc), EC 3.6.3.21
   ATP [cytosol] + L-Cysteine [extracellular space] + H2O [cytosol] → ADP [cytosol] + L-Cysteine [cytosol] + H+ [cytosol] + Phosphate [cytosol]
   Genes: NCJNGA_01359 or NCJNGA_02911 or NCJNGA_05124

14. Major Facilitator(MFS) TCDB:2.A.1.14.6 (Clt)
   Chloride [extracellular space] ⇌ Chloride [cytosol]
   Genes: NCJNGA_00728

15. Dipeptide transport via ABC system  ala asp (DIPEPabc1)
   Ala L asp L [extracellular space] + ATP [cytosol] + H2O [cytosol] → ADP [cytosol] + Ala L asp L [cytosol] + H+ [cytosol] + Phosphate [cytosol]
   Genes: NCJNGA_02644 and NCJNGA_03204 and NCJNGA_04308

16. Dipeptide transport via ABC system  gly glu (DIPEPabc10)
   ATP [cytosol] + Gly glu L [extracellular space] + H2O [cytosol] → ADP [cytosol] + Gly glu L [cytosol] + H+ [cytosol] + Phosphate [cytosol]
   Genes: NCJNGA_02644 and NCJNGA_03204 and NCJNGA_04308

17. Dipeptide transport via ABC system  met ala (DIPEPabc12)
   ATP [cytosol] + H2O [cytosol] + Met L ala L C8H16N2O3S [extracellular space] → ADP [cytosol] + H+ [cytosol] + Met L ala L C8H16N2O3S [cytosol] + Phosphate [cytosol]
   Genes: NCJNGA_02644 and NCJNGA_03204 and NCJNGA_04308

18. Dipeptide transport via ABC system  gly asp (DIPEPabc13)
   ATP [cytosol] + Gly asp L [extracellular space] + H2O [cytosol] → ADP [cytosol] + Gly asp L [cytosol] + H+ [cytosol] + Phosphate [cytosol]
   Genes: NCJNGA_02644 and NCJNGA_03204 and NCJNGA_04308

19. Dipeptide transport via ABC system  gly pro L (DIPEPabc14)
   ATP [cytosol] + Gly pro L C7H12N2O3 [extracellular space] + H2O [cytosol] → ADP [cytosol] + Gly pro L C7H12N2O3 [cytosol] + H+ [cytosol] + Phosphate [cytosol]
   Genes: NCJNGA_02644 and NCJNGA_03204 and NCJNGA_04308

20. Dipeptide transport via ABC system  cgly (DIPEPabc15)
   ATP [cytosol] + Cys Gly [extracellular space] + H2O [cytosol] → ADP [cytosol] + Cys Gly [cytosol] + H+ [cytosol] + Phosphate [cytosol]
   Genes: NCJNGA_02644 and NCJNGA_03204 and NCJNGA_04308

21. Dipeptide transport via ABC system  ala glu (DIPEPabc3)
   Ala L glu L [extracellular space] + ATP [cytosol] + H2O [cytosol] → ADP [cytosol] + Ala L glu L [cytosol] + H+ [cytosol] + Phosphate [cytosol]
   Genes: NCJNGA_02644 and NCJNGA_03204 and NCJNGA_04308

22. Dipeptide transport via ABC system  gly asn (DIPEPabc8)
   ATP [cytosol] + Gly asn L [extracellular space] + H2O [cytosol] → ADP [cytosol] + Gly asn L [cytosol] + H+ [cytosol] + Phosphate [cytosol]
   Genes: NCJNGA_02644 and NCJNGA_03204 and NCJNGA_04308

23. Ethanesulfonate transport via ABC system (ETHSabc)
   ATP [cytosol] + Ethanesulfonate [extracellular space] + H2O [cytosol] → ADP [cytosol] + Ethanesulfonate [cytosol] + H+ [cytosol] + Phosphate [cytosol]
   Genes: NCJNGA_00494 and NCJNGA_03298 and NCJNGA_03300

24. Iron (II) transport via ABC system (FE2abc)
   ATP [cytosol] + Fe2+ [extracellular space] + H2O [cytosol] → ADP [cytosol] + Fe2+ [cytosol] + H+ [cytosol] + Phosphate [cytosol]
   Genes: NCJNGA_03445

25. Iron (III) transport via ABC system (FE3abc), EC 3.6.3.30
   ATP [cytosol] + Iron (Fe3+) [extracellular space] + H2O [cytosol] → ADP [cytosol] + Iron (Fe3+) [cytosol] + H+ [cytosol] + Phosphate [cytosol]
   Genes: NCJNGA_00995 or NCJNGA_03084 or NCJNGA_04873

26. Formate transport in via proton symport (FORt2)
   Formate [extracellular space] + H+ [extracellular space] → Formate [cytosol] + H+ [cytosol]
   Genes: NCJNGA_04428

27. D-fructose transport via PEP:Pyr PTS (FRUpts)
   D-Fructose [extracellular space] + Phosphoenolpyruvate [cytosol] → D-Fructose 1-phosphate [cytosol] + Pyruvate [cytosol]
   Genes: NCJNGA_00013 or NCJNGA_00014 or (NCJNGA_00011 and NCJNGA_00013) or (NCJNGA_00013 and NCJNGA_00229) or (NCJNGA_00011 and NCJNGA_00013 and NCJNGA_00229)

28. Fumarate reversible transport via symport (FUMt2r)
   Fumarate [extracellular space] + H+ [extracellular space] → Fumarate [cytosol] + H+ [cytosol]
   Genes: NCJNGA_04634

29. Galactarate transport in via proton symport (GALCTRt2)
   D Galactarate [extracellular space] + H+ [extracellular space] → D Galactarate [cytosol] + H+ [cytosol]

30. Galactomannan transport via ABC system (GALMAN4abc)
   ATP [cytosol] + Galactomannan(n=4 repeat units mannose, alpha-1,4 man) [extracellular space] + H2O [cytosol] → ADP [cytosol] + Galactomannan(n=4 repeat units mannose, alpha-1,4 man) [cytosol] + H+ [cytosol] + Phosphate [cytosol]
   Genes: NCJNGA_01704 and NCJNGA_02644 and NCJNGA_02645 and NCJNGA_03202

31. Galactomannan transport via ABC system (GALMAN6abc)
   ATP [cytosol] + Galactomannan(n=6 repeat units mannose, alpha-1,4 man) [extracellular space] + H2O [cytosol] → ADP [cytosol] + Galactomannan(n=6 repeat units mannose, alpha-1,4 man) [cytosol] + H+ [cytosol] + Phosphate [cytosol]
   Genes: NCJNGA_01704 and NCJNGA_02644 and NCJNGA_02645 and NCJNGA_03202

32. Galactitol transport via PEP:Pyr PTS (GALTpts)
   Galactitol [extracellular space] + Phosphoenolpyruvate [cytosol] → Galactitol 1-phosphate [cytosol] + Pyruvate [cytosol]
   Genes: NCJNGA_00013 or (NCJNGA_00011 and NCJNGA_00013)

33. D-galacturonate transport via proton symport, reversible (GALURt2r)
   D-Galacturonate [extracellular space] + H+ [extracellular space] → D-Galacturonate [cytosol] + H+ [cytosol]
   Genes: NCJNGA_04942

34. D galactose transport in via proton symport (GALt2)
   D-Galactose [extracellular space] + H+ [extracellular space] → D-Galactose [cytosol] + H+ [cytosol]
   Genes: NCJNGA_02160 or NCJNGA_03546

35. D-glucosamine transport via PEP:Pyr PTS (GAMpts)
   D-Glucosamine [extracellular space] + Phosphoenolpyruvate [cytosol] → D-Glucosamine 6-phosphate [cytosol] + Pyruvate [cytosol]
   Genes: NCJNGA_00011 and NCJNGA_00013

36. Glucomannan transport via ABC system (GLCMAN4abc)
   ATP [cytosol] + Glucomannan (n=4 repeat units, glc beta-1,4 man) [extracellular space] + H2O [cytosol] → ADP [cytosol] + Glucomannan (n=4 repeat units, glc beta-1,4 man) [cytosol] + H+ [cytosol] + Phosphate [cytosol]
   Genes: NCJNGA_01704 and NCJNGA_02644 and NCJNGA_02645 and NCJNGA_03202

37. Glucomannan transport via ABC system (GLCMAN6abc)
   ATP [cytosol] + Glucomannan (n=6 repeat units, glc beta-1,4 man) [extracellular space] + H2O [cytosol] → ADP [cytosol] + Glucomannan (n=6 repeat units, glc beta-1,4 man) [cytosol] + H+ [cytosol] + Phosphate [cytosol]
   Genes: NCJNGA_01704 and NCJNGA_02644 and NCJNGA_02645 and NCJNGA_03202

38. D-glucuronate transport via proton symport, reversible (GLCURt2r)
   D-Glucuronate [extracellular space] + H+ [extracellular space] → D-Glucuronate [cytosol] + H+ [cytosol]
   Genes: NCJNGA_04942

39. D-glucose transport via ABC system (GLCabc), EC 3.6.3.17
   ATP [cytosol] + D-Glucose [extracellular space] + H2O [cytosol] → ADP [cytosol] + D-Glucose [cytosol] + H+ [cytosol] + Phosphate [cytosol]
   Genes: (NCJNGA_01453 and NCJNGA_04029) or (NCJNGA_04030 and NCJNGA_04600) or (NCJNGA_01070 and NCJNGA_01071 and NCJNGA_01073)

40. D-glucose transport via PEP:Pyr PTS (GLCpts)
   D-Glucose [extracellular space] + Phosphoenolpyruvate [cytosol] → D-Glucose 6-phosphate [cytosol] + Pyruvate [cytosol]
   Genes: NCJNGA_00013 or (NCJNGA_00011 and NCJNGA_00013)

41. L-glutamine transport via ABC system (GLNabc), EC 3.6.3.21
   ATP [cytosol] + L-Glutamine [extracellular space] + H2O [cytosol] → ADP [cytosol] + L-Glutamine [cytosol] + H+ [cytosol] + Phosphate [cytosol]
   Genes: NCJNGA_01359 or NCJNGA_04264 or NCJNGA_05124 or (NCJNGA_01359 and NCJNGA_01360) or (NCJNGA_01359 and NCJNGA_01362 and NCJNGA_02910) or (NCJNGA_02103 and NCJNGA_02911 and NCJNGA_05123)

42. L-glutamate transport via ABC system (GLUabc), EC 3.6.3.21
   ATP [cytosol] + L-Glutamate [extracellular space] + H2O [cytosol] → ADP [cytosol] + L-Glutamate [cytosol] + H+ [cytosol] + Phosphate [cytosol]
   Genes: NCJNGA_01359 or NCJNGA_05124 or (NCJNGA_01359 and NCJNGA_05124) or (NCJNGA_04814 and NCJNGA_04815 and NCJNGA_04817)

43. Na+/glutamate symport (GLUt4)
   L-Glutamate [extracellular space] + Sodium [extracellular space] → L-Glutamate [cytosol] + Sodium [cytosol]
   Genes: NCJNGA_00611

44. Glycine betaine transport via ABC system (GLYBabc)
   ATP [cytosol] + Glycine betaine [extracellular space] + H2O [cytosol] → ADP [cytosol] + Glycine betaine [cytosol] + H+ [cytosol] + Phosphate [cytosol]
   Genes: NCJNGA_01382 or NCJNGA_01987

45. Sn-Glycerol 3-phosphate transport via ABC system (GLYC3Pabc), EC 3.6.3.20
   ATP [cytosol] + Glycerol 3-phosphate [extracellular space] + H2O [cytosol] → ADP [cytosol] + Glycerol 3-phosphate [cytosol] + H+ [cytosol] + Phosphate [cytosol]
   Genes: NCJNGA_01073 or (NCJNGA_05074 and NCJNGA_05075)

46. Glycine transport via ABC system (GLYabcpp)
   ATP [cytosol] + Glycine [periplasm] + H2O [cytosol] → ADP [cytosol] + Glycine [cytosol] + H+ [cytosol] + Phosphate [cytosol]
   Genes: (NCJNGA_00742 and NCJNGA_01546) or (NCJNGA_01360 and NCJNGA_04176)

47. Glutathione transport (GTHRDt2_1)
   ATP [cytosol] + Reduced glutathione [extracellular space] + H2O [cytosol] → ADP [cytosol] + Reduced glutathione [cytosol] + H+ [cytosol] + Phosphate [cytosol]
   Genes: NCJNGA_00444 or NCJNGA_01359 or NCJNGA_02911 or (NCJNGA_00444 and NCJNGA_01507) or (NCJNGA_00444 and NCJNGA_02645)

48. H2s transport (diffusion) (H2St1)
   Hydrogen sulfide [cytosol] ⇌ Hydrogen sulfide [extracellular space]
   Genes: none (spontaneous)

49. Hexadecanoate transport via proton symport (HDCAt2pp)
   H+ [periplasm] + Hexadecanoate (n-C16:0) [periplasm] → H+ [cytosol] + Hexadecanoate (n-C16:0) [cytosol]
   Genes: NCJNGA_00663

50. Heme transport via ABC system (HEMEti), EC 3.6.3.41
   ATP [cytosol] + H2O [cytosol] + Protoheme [extracellular space] → ADP [cytosol] + H+ [cytosol] + Protoheme [cytosol] + Phosphate [cytosol]
   Genes: NCJNGA_04948

51. Hexanesulfonate transport via ABC system (HEXSabc)
   ATP [cytosol] + H2O [cytosol] + Hexanesulfonate [extracellular space] → ADP [cytosol] + H+ [cytosol] + Hexanesulfonate [cytosol] + Phosphate [cytosol]
   Genes: NCJNGA_00494 and NCJNGA_03298 and NCJNGA_03300

52. L-histidine transport via ABC system (HISabc), EC 3.6.3.21
   ATP [cytosol] + H2O [cytosol] + L-Histidine [extracellular space] → ADP [cytosol] + H+ [cytosol] + L-Histidine [cytosol] + Phosphate [cytosol]
   Genes: NCJNGA_01359 or NCJNGA_01937 or NCJNGA_01941 or NCJNGA_05124

53. L-isoleucine transport via ABC system (ILEabc)
   ATP [cytosol] + H2O [cytosol] + L-Isoleucine [extracellular space] → ADP [cytosol] + H+ [cytosol] + L-Isoleucine [cytosol] + Phosphate [cytosol]
   Genes: NCJNGA_01359 or NCJNGA_05124 or (NCJNGA_01542 and NCJNGA_01545 and NCJNGA_03676 and NCJNGA_03677 and NCJNGA_03679)

54. Inositol transport in via ABC transport (INSTabc)
   ATP [cytosol] + H2O [cytosol] + Myo-Inositol [extracellular space] → ADP [cytosol] + H+ [cytosol] + Myo-Inositol [cytosol] + Phosphate [cytosol]
   Genes: NCJNGA_01453 and NCJNGA_04032

55. Isethionate transport via ABC system (ISTNTabc)
   ATP [cytosol] + H2O [cytosol] + Isethionate [extracellular space] → ADP [cytosol] + H+ [cytosol] + Isethionate [cytosol] + Phosphate [cytosol]
   Genes: NCJNGA_00494 and NCJNGA_03298 and NCJNGA_03300

56. Potassium transport via uniport (facilitated diffusion) (Kt1)
   Potassium [extracellular space] ⇌ Potassium [cytosol]
   Genes: NCJNGA_04996

57. Lactose transport via ABC system (import) (LCTSabc)
   ATP [cytosol] + H2O [cytosol] + Lactose [extracellular space] → ADP [cytosol] + H+ [cytosol] + Lactose [cytosol] + Phosphate [cytosol]
   Genes: (NCJNGA_01453 and NCJNGA_04029) or (NCJNGA_04599 and NCJNGA_04601 and NCJNGA_04602)

58. Cysteate transport via ABC system (LCYSTabc)
   L-Cysteate [extracellular space] + ATP [cytosol] + H2O [cytosol] → L-Cysteate [cytosol] + ADP [cytosol] + H+ [cytosol] + Phosphate [cytosol]
   Genes: NCJNGA_00494 and NCJNGA_03298 and NCJNGA_03300

59. L-leucine transport via ABC system (LEUabc)
   ATP [cytosol] + H2O [cytosol] + L-Leucine [extracellular space] → ADP [cytosol] + H+ [cytosol] + L-Leucine [cytosol] + Phosphate [cytosol]
   Genes: NCJNGA_01359 or NCJNGA_05124 or (NCJNGA_01542 and NCJNGA_01545 and NCJNGA_03676 and NCJNGA_03677 and NCJNGA_03679)

60. L lysine transport out via proton antiport reversible (LYSt3r)
   H+ [extracellular space] + L-Lysine [cytosol] → H+ [cytosol] + L-Lysine [extracellular space]
   Genes: NCJNGA_00456 or NCJNGA_00790 or NCJNGA_02830 or NCJNGA_04655

61. L LACt3 (L_LACt3)
   H+ [extracellular space] + L-Lactate [cytosol] → H+ [cytosol] + L-Lactate [extracellular space]
   Genes: NCJNGA_02145

62. Maltohexaose transport via ABC system (MALTHXabc)
   ATP [cytosol] + H2O [cytosol] + Maltohexaose [extracellular space] → ADP [cytosol] + H+ [cytosol] + Maltohexaose [cytosol] + Phosphate [cytosol]
   Genes: NCJNGA_01004 and NCJNGA_01456

63. Maltotriose transport via ABC system (MALTTRabc), EC 3.6.3
   ATP [cytosol] + H2O [cytosol] + Maltotriose [extracellular space] → ADP [cytosol] + H+ [cytosol] + Maltotriose [cytosol] + Phosphate [cytosol]
   Genes: NCJNGA_01453 or (NCJNGA_01004 and NCJNGA_01456)

64. Maltose transport via ABC system (MALTabc), EC 3.6.3.19
   ATP [cytosol] + H2O [cytosol] + Maltose [extracellular space] → ADP [cytosol] + H+ [cytosol] + Maltose [cytosol] + Phosphate [cytosol]
   Genes: NCJNGA_01004 or NCJNGA_01453 or NCJNGA_01456 or (NCJNGA_01453 and NCJNGA_04029) or (NCJNGA_01455 and NCJNGA_04029) or (NCJNGA_04030 and NCJNGA_04600) or (NCJNGA_01070 and NCJNGA_01071 and NCJNGA_01073)

65. Maltose transport via PEP:Pyr PTS (MALTpts)
   Maltose [extracellular space] + Phosphoenolpyruvate [cytosol] → Maltose 6'-phosphate [cytosol] + Pyruvate [cytosol]
   Genes: NCJNGA_00011 and NCJNGA_00013

66. L malate reversible transport via proton symport (MALt2r)
   H+ [extracellular space] + L-Malate [extracellular space] → H+ [cytosol] + L-Malate [cytosol]
   Genes: NCJNGA_04634

67. Namalate symporter (MALt4)
   L-Malate [extracellular space] + Sodium [extracellular space] → L-Malate [cytosol] + Sodium [cytosol]
   Genes: NCJNGA_04634

68. D-mannose transport via PEP:Pyr PTS (MANpts)
   D-Mannose [extracellular space] + Phosphoenolpyruvate [cytosol] → D-Mannose 6-phosphate [cytosol] + Pyruvate [cytosol]
   Genes: NCJNGA_00013 or NCJNGA_00014 or NCJNGA_00229 or (NCJNGA_00011 and NCJNGA_00013)

69. D-methionine transport via ABC system (METDabc)
   ATP [cytosol] + H2O [cytosol] + D-Methionine [extracellular space] → ADP [cytosol] + H+ [cytosol] + D-Methionine [cytosol] + Phosphate [cytosol]
   Genes: NCJNGA_00492 or NCJNGA_00499

70. L-methionine transport via ABC system (METabc)
   ATP [cytosol] + H2O [cytosol] + L-Methionine [extracellular space] → ADP [cytosol] + H+ [cytosol] + L-Methionine [cytosol] + Phosphate [cytosol]
   Genes: NCJNGA_00499 or NCJNGA_01359 or NCJNGA_05124

71. Magnesium transport in/out via permease (no H+) (MGt5)
   Magnesium [cytosol] ⇌ Magnesium [extracellular space]
   Genes: NCJNGA_00942 or NCJNGA_01980 or NCJNGA_03267 or NCJNGA_03291

72. Mannitol transport via PEP:Pyr PTS (MNLpts)
   D-Mannitol [extracellular space] + Phosphoenolpyruvate [cytosol] → D-Mannitol 1-phosphate [cytosol] + Pyruvate [cytosol]
   Genes: NCJNGA_00013 or (NCJNGA_00011 and NCJNGA_00013)

73. Manganese transport via ABC system (MNabc), EC 3.6.3.35
   ATP [cytosol] + H2O [cytosol] + Manganese [extracellular space] → ADP [cytosol] + H+ [cytosol] + Manganese [cytosol] + Phosphate [cytosol]
   Genes: NCJNGA_00357

74. Molybdate transport via ABC system (MOBDabc), EC 3.6.3.29
   ATP [cytosol] + H2O [cytosol] + Molybdate [extracellular space] → ADP [cytosol] + H+ [cytosol] + Molybdate [cytosol] + Phosphate [cytosol]
   Genes: NCJNGA_04282 or (NCJNGA_03084 and NCJNGA_04279) or (NCJNGA_04279 and NCJNGA_04281) or (NCJNGA_04281 and NCJNGA_04282) or (NCJNGA_03084 and NCJNGA_04279 and NCJNGA_04282) or (NCJNGA_03084 and NCJNGA_04279 and NCJNGA_04283) or (NCJNGA_04279 and NCJNGA_04281 and NCJNGA_04282) or (NCJNGA_04279 and NCJNGA_04281 and NCJNGA_04283) or (NCJNGA_03084 and NCJNGA_04279 and NCJNGA_04282 and NCJNGA_04283) or (NCJNGA_04279 and NCJNGA_04281 and NCJNGA_04282 and NCJNGA_04283)

75. Methanesulfonate transport via ABC system (MSO3abc)
   ATP [cytosol] + H2O [cytosol] + Methanesulfonate [extracellular space] → ADP [cytosol] + H+ [cytosol] + Methanesulfonate [cytosol] + Phosphate [cytosol]
   Genes: NCJNGA_00494 and NCJNGA_03298 and NCJNGA_03300

76. Nickel transport via ABC system (NIabc), EC 3.6.3.24
   ATP [cytosol] + H2O [cytosol] + Nickel [extracellular space] → ADP [cytosol] + H+ [cytosol] + Nickel [cytosol] + Phosphate [cytosol]
   Genes: NCJNGA_00499 or NCJNGA_02644

77. Nitrate transport in via proton symport (NO3t2)
   H+ [extracellular space] + Nitrate [extracellular space] → H+ [cytosol] + Nitrate [cytosol]
   Genes: NCJNGA_05155

78. Octadecanoate transport via proton symport (OCDCAt2pp)
   H+ [periplasm] + Octadecanoate (n-C18:0) [periplasm] → H+ [cytosol] + Octadecanoate (n-C18:0) [cytosol]
   Genes: NCJNGA_01730

79. Octadecenoate transport via proton symport (OCDCEAt2pp)
   H+ [periplasm] + Octadecenoate (n-C18:1) [periplasm] → H+ [cytosol] + Octadecenoate (n-C18:1) [cytosol]
   Genes: NCJNGA_01730

80. Phosphate transport in/out via three Na+ symporter (PIt7)
   3 Sodium [extracellular space] + Phosphate [extracellular space] → 3 Sodium [cytosol] + Phosphate [cytosol]
   Genes: NCJNGA_03512

81. Tripeptide Opp3 transport (PROHISGLUtr)
   ATP [cytosol] + H2O [cytosol] + Proline-histidine-glutamine tripeptide [extracellular space] → ADP [cytosol] + H+ [cytosol] + Phosphate [cytosol] + Proline-histidine-glutamine tripeptide [cytosol]
   Genes: NCJNGA_00442 and NCJNGA_00443 and NCJNGA_01215 and NCJNGA_04308

82. L-proline transport via ABC system (PROabc)
   ATP [cytosol] + H2O [cytosol] + L-Proline [extracellular space] → ADP [cytosol] + H+ [cytosol] + Phosphate [cytosol] + L-Proline [cytosol]
   Genes: NCJNGA_01359 or NCJNGA_01382 or NCJNGA_01987 or NCJNGA_05124

83. Putrescine transport via ABC system (PTRCabc), EC 3.6.3.31
   ATP [cytosol] + H2O [cytosol] + Putrescine [extracellular space] → ADP [cytosol] + H+ [cytosol] + Phosphate [cytosol] + Putrescine [cytosol]
   Genes: NCJNGA_00834 or NCJNGA_00835 or NCJNGA_00836 or NCJNGA_00995 or NCJNGA_04033 or (NCJNGA_00836 and NCJNGA_03149)

84. L-rhamnose transport (ATP-dependent) (RMNabc)
   ATP [cytosol] + H2O [cytosol] + L-Rhamnose [extracellular space] → ADP [cytosol] + H+ [cytosol] + Phosphate [cytosol] + L-Rhamnose [cytosol]
   Genes: NCJNGA_01704 and NCJNGA_01705 and NCJNGA_02645

85. Tripeptide transport (SERGLUGLNtr)
   ATP [cytosol] + H2O [cytosol] + Serine-glutamine-glycine tripeptide [extracellular space] → ADP [cytosol] + H+ [cytosol] + Phosphate [cytosol] + Serine-glutamine-glycine tripeptide [cytosol]
   Genes: NCJNGA_00442 and NCJNGA_00443 and NCJNGA_01215 and NCJNGA_04308

86. L-serine transport via ABC system (periplasm) (SERabcpp)
   ATP [cytosol] + H2O [cytosol] + L-Serine [periplasm] → ADP [cytosol] + H+ [cytosol] + Phosphate [cytosol] + L-Serine [cytosol]
   Genes: NCJNGA_00742 and NCJNGA_01546

87. SKMt2
   H+ [extracellular space] + Shikimate [extracellular space] → H+ [cytosol] + Shikimate [cytosol]
   Genes: NCJNGA_03102

88. Sulfate transport in via proton symport (SO4t2)
   H+ [extracellular space] + Sulfate [extracellular space] → H+ [cytosol] + Sulfate [cytosol]
   Genes: NCJNGA_00469 or NCJNGA_01515 or NCJNGA_04065

89. Spermidine transport via ABC system (SPMDabc), EC 3.6.3.31
   ATP [cytosol] + H2O [cytosol] + Spermidine [extracellular space] → ADP [cytosol] + H+ [cytosol] + Phosphate [cytosol] + Spermidine [cytosol]
   Genes: NCJNGA_00834 or NCJNGA_00995 or (NCJNGA_00836 and NCJNGA_03149)

90. STFRNAt
   Staphyloferrin A [cytosol] → Staphyloferrin A [extracellular space]
   Genes: NCJNGA_03537

91. Sucrose transport via PEP:Pyr PTS (SUCpts)
   Phosphoenolpyruvate [cytosol] + Sucrose [extracellular space] → Pyruvate [cytosol] + Sucrose 6-phosphate [cytosol]
   Genes: NCJNGA_00013 or (NCJNGA_00011 and NCJNGA_00013)

92. Sulfoacetate transport via ABC system (SULAabc)
   ATP [cytosol] + H2O [cytosol] + Sulfoacetate [extracellular space] → ADP [cytosol] + H+ [cytosol] + Phosphate [cytosol] + Sulfoacetate [cytosol]
   Genes: NCJNGA_00494 and NCJNGA_03298 and NCJNGA_03300

93. Sulfate transport via ABC system (SULabc), EC 3.6.3.25
   ATP [cytosol] + H2O [cytosol] + Sulfate [extracellular space] → ADP [cytosol] + H+ [cytosol] + Phosphate [cytosol] + Sulfate [cytosol]
   Genes: NCJNGA_00449 or NCJNGA_03855 or NCJNGA_04281 or (NCJNGA_03084 and NCJNGA_04279) or (NCJNGA_04279 and NCJNGA_04281) or (NCJNGA_00488 and NCJNGA_00489 and NCJNGA_00490) or (NCJNGA_03084 and NCJNGA_04279 and NCJNGA_04282) or (NCJNGA_03084 and NCJNGA_04279 and NCJNGA_04283) or (NCJNGA_04279 and NCJNGA_04281 and NCJNGA_04282) or (NCJNGA_04279 and NCJNGA_04281 and NCJNGA_04283) or (NCJNGA_03084 and NCJNGA_04279 and NCJNGA_04282 and NCJNGA_04283) or (NCJNGA_04279 and NCJNGA_04281 and NCJNGA_04282 and NCJNGA_04283)

94. Sulfur diffusion (St)
   Sulfur [extracellular space] ⇌ Sulfur [cytosol]
   Genes: none (spontaneous)

95. Taurine transport via ABC system (TAURabc), EC 3.6.3.36
   ATP [cytosol] + H2O [cytosol] + Taurine [extracellular space] → ADP [cytosol] + H+ [cytosol] + Phosphate [cytosol] + Taurine [cytosol]
   Genes: NCJNGA_02072 or NCJNGA_02798 or NCJNGA_02801 or NCJNGA_02802 or (NCJNGA_00495 and NCJNGA_00520) or (NCJNGA_00520 and NCJNGA_03186) or (NCJNGA_00494 and NCJNGA_03298 and NCJNGA_03300)

96. Tricarballylate transport in via proton symport (TCBt2pp)
   H+ [periplasm] + Tricarballylate [periplasm] → H+ [cytosol] + Tricarballylate [cytosol]

97. Trehalose  transport via ABC system (TREabc)
   ATP [cytosol] + H2O [cytosol] + Trehalose [extracellular space] → ADP [cytosol] + H+ [cytosol] + Phosphate [cytosol] + Trehalose [cytosol]
   Genes: NCJNGA_01453 or (NCJNGA_04030 and NCJNGA_04600)

98. Trehalose transport via PEP:Pyr PTS (TREpts), EC 2.7.1.69
   Phosphoenolpyruvate [cytosol] + Trehalose [extracellular space] → Pyruvate [cytosol] + Alpha,alpha'-Trehalose 6-phosphate [cytosol]
   Genes: NCJNGA_00013 or (NCJNGA_00011 and NCJNGA_00013)

99. Thiosulfate permease (TSULP)
   H+ [extracellular space] + Thiosulfate [extracellular space] → H+ [cytosol] + Thiosulfate [cytosol]
   Genes: NCJNGA_02376

100. Thiosulfate transport via ABC system (TSULabc), EC 3.6.3.25
   ATP [cytosol] + H2O [cytosol] + Thiosulfate [extracellular space] → ADP [cytosol] + H+ [cytosol] + Phosphate [cytosol] + Thiosulfate [cytosol]
   Genes: NCJNGA_00449 or (NCJNGA_03084 and NCJNGA_04279) or (NCJNGA_04279 and NCJNGA_04281) or (NCJNGA_03084 and NCJNGA_04279 and NCJNGA_04282) or (NCJNGA_03084 and NCJNGA_04279 and NCJNGA_04283) or (NCJNGA_04279 and NCJNGA_04281 and NCJNGA_04282) or (NCJNGA_04279 and NCJNGA_04281 and NCJNGA_04283) or (NCJNGA_03084 and NCJNGA_04279 and NCJNGA_04282 and NCJNGA_04283) or (NCJNGA_04279 and NCJNGA_04281 and NCJNGA_04282 and NCJNGA_04283)

101. Uracil transport in via proton symport (URAt2)
   H+ [extracellular space] + Uracil [extracellular space] → H+ [cytosol] + Uracil [cytosol]
   Genes: NCJNGA_02822

102. L-valine transport via ABC system (VALabc)
   ATP [cytosol] + H2O [cytosol] + L-Valine [extracellular space] → ADP [cytosol] + H+ [cytosol] + Phosphate [cytosol] + L-Valine [cytosol]
   Genes: NCJNGA_01359 or NCJNGA_05124 or (NCJNGA_01542 and NCJNGA_01545 and NCJNGA_03676 and NCJNGA_03677 and NCJNGA_03679)

103. D-xylose transport via ABC system (XYLabc)
   ATP [cytosol] + H2O [cytosol] + D-Xylose [extracellular space] → ADP [cytosol] + H+ [cytosol] + Phosphate [cytosol] + D-Xylose [cytosol]
   Genes: (NCJNGA_00266 and NCJNGA_04027) or (NCJNGA_01705 and NCJNGA_04154)

104. D-xylose transport in via proton symport (XYLt2)
   H+ [extracellular space] + D-Xylose [extracellular space] → H+ [cytosol] + D-Xylose [cytosol]
   Genes: NCJNGA_01454 or NCJNGA_02160 or NCJNGA_03546

105. Zinc transport via ABC system (ZNabc), EC 3.6.3.5
   ATP [cytosol] + H2O [cytosol] + Zinc [extracellular space] → ADP [cytosol] + H+ [cytosol] + Phosphate [cytosol] + Zinc [cytosol]
   Genes: NCJNGA_01482 or NCJNGA_03084

106. Acetoin transport via ABC system (ACTNabc)
   R Acetoin [extracellular space] + ATP [cytosol] + H2O [cytosol] → R Acetoin [cytosol] + ADP [cytosol] + H+ [cytosol] + Phosphate [cytosol]
   Genes: NCJNGA_04038 or (NCJNGA_00214 and NCJNGA_04038 and NCJNGA_04221)

107. Acetoin efflux  via ABC system (ACTNabc1)
   R Acetoin [cytosol] + ATP [cytosol] + H2O [cytosol] → R Acetoin [extracellular space] + ADP [cytosol] + H+ [cytosol] + Phosphate [cytosol]
   Genes: NCJNGA_00214 and NCJNGA_04038 and NCJNGA_04221

108. Cobalt (Co+2) transport via diffusion (extracellular to cytoplasm) (COBALTt5)
   Co2+ [cytosol] ⇌ Co2+ [extracellular space]
   Genes: NCJNGA_00942 or NCJNGA_01980

109. Cobalt transport via ABC system (COabc)
   ATP [cytosol] + Co2+ [extracellular space] + H2O [cytosol] → ADP [cytosol] + Co2+ [cytosol] + H+ [cytosol] + Phosphate [cytosol]
   Genes: NCJNGA_03703

110. Copper transport via ABC system (Cuabc), EC 3.6.3.4
   ATP [cytosol] + Copper [extracellular space] + H2O [cytosol] → ADP [cytosol] + Copper [cytosol] + H+ [cytosol] + Phosphate [cytosol]
   Genes: NCJNGA_02672

111. Copper export via ATPase (Cut1), EC 3.6.3.4
   ATP [cytosol] + Copper [cytosol] + H2O [cytosol] → ADP [cytosol] + Copper [extracellular space] + H+ [cytosol] + Phosphate [cytosol]
   Genes: NCJNGA_02672

112. D-ribose transport via ABC system (RIBabc), EC 3.6.3.17
   ATP [cytosol] + H2O [cytosol] + D-Ribose [extracellular space] → ADP [cytosol] + H+ [cytosol] + Phosphate [cytosol] + D-Ribose [cytosol]
   Genes: NCJNGA_04570 or (NCJNGA_01453 and NCJNGA_04029) or (NCJNGA_02071 and NCJNGA_04570) or (NCJNGA_02543 and NCJNGA_03742) or (NCJNGA_03016 and NCJNGA_04570) or (NCJNGA_04030 and NCJNGA_04600) or (NCJNGA_01070 and NCJNGA_01071 and NCJNGA_01073)

113. D ribose transport out via ABC system (RIBabc1)
   ATP [cytosol] + H2O [cytosol] + D-Ribose [cytosol] → ADP [cytosol] + H+ [cytosol] + Phosphate [cytosol] + D-Ribose [extracellular space]
   Genes: NCJNGA_03016 and NCJNGA_04570

Boundary reactions, extracellular space, both ways: 4-Hydroxy-benzyl alcohol; L Arabinitol; Methanethiol.

Boundary reactions, extracellular space, leaves the system: Tricarballylate.